One subsystem of iATCC19606 (hzauzqy/Exogenous-Nutrients), a genome-scale metabolic model of an organism or community that the file does not name: 22 reactions and 35 genes.

1. Acetyl-CoA:carbon-dioxide ligase (ADP-forming), EC 6.4.1.2
   Acetyl-CoA + HCO3- + ATP → Orthophosphate + Malonyl-CoA + ADP  (cytoplasm)
   Genes: (COBRAProtein195 [PROKKA_01722] or COBRAProtein196 [PROKKA_02609] or COBRAProtein197 [PROKKA_02610] or COBRAProtein194 [PROKKA_00534]) and (COBRAProtein196 [PROKKA_02609] or COBRAProtein199 [PROKKA_03741] or COBRAProtein198 [PROKKA_03601])

2. Malonyl-CoA:[acyl-carrier-protein] S-malonyltransferase, EC 2.3.1.39, 2.3.1.85, 2.3.1.86, 2.3.1.-
   Malonyl-CoA + Acyl-carrier protein ⇌ Malonyl-[acyl-carrier protein] + CoA  (cytoplasm)
   Genes: COBRAProtein344 [PROKKA_03248] and COBRAProtein343 [PROKKA_00378]

3. Acyl-[acyl-carrier-protein]:malonyl-[acyl-carrier-protein] C-acyltransferase (decarboxylating), EC 2.3.1.41, 2.3.1.85, 2.3.1.86, 2.3.1.179, 2.3.1.-
   Acetyl-[acyl-carrier protein] + Malonyl-[acyl-carrier protein] ⇌ Acyl-carrier protein + CO2 + Acetoacetyl-[acp]  (cytoplasm)
   Genes: COBRAProtein598 [PROKKA_01021]

4. Acetyl-CoA:[acyl-carrier-protein] S-acetyltransferase, EC 2.3.1.38, 2.3.1.85, 2.3.1.86, 2.3.1.-
   Acetyl-CoA + Acyl-carrier protein → Acetyl-[acyl-carrier protein] + CoA  (cytoplasm)
   Genes: COBRAProtein342 [PROKKA_03462]

5. dodecanoyl-[acyl-carrier-protein]:malonyl-[acyl-carrier-protein] C-acyltransferase (decarboxylating), EC 2.3.1.41, 2.3.1.85, 2.3.1.86, 2.3.1.179, 2.3.1.-
   Dodecanoyl-[acyl-carrier protein] + Malonyl-[acyl-carrier protein] → Acyl-carrier protein + CO2 + 3-Oxotetradecanoyl-[acp]  (cytoplasm)
   Genes: COBRAProtein598 [PROKKA_01021]

6. butyryl-[acyl-carrier protein]:malonyl-[acyl-carrier-protein] C-acyltransferase (decarboxylating), EC 2.3.1.41, 2.3.1.85, 2.3.1.86, 2.3.1.179, 2.3.1.-
   Malonyl-[acyl-carrier protein] + Butyryl-[acp] → Acyl-carrier protein + CO2 + 3-Oxohexanoyl-[acp]  (cytoplasm)
   Genes: COBRAProtein598 [PROKKA_01021]

7. hexanoyl-[acyl-carrier protein]:malonyl-[acyl-carrier-protein] C-acyltransferase (decarboxylating), EC 2.3.1.41, 2.3.1.85, 2.3.1.86, 2.3.1.179, 2.3.1.-
   Malonyl-[acyl-carrier protein] + Hexanoyl-[acp] → Acyl-carrier protein + CO2 + 3-Oxooctanoyl-[acp]  (cytoplasm)
   Genes: COBRAProtein598 [PROKKA_01021]

8. Octanoyl-[acyl-carrier protein]:malonyl-[acyl-carrier-protein] C-acyltransferase (decarboxylating), EC 2.3.1.41, 2.3.1.85, 2.3.1.86, 2.3.1.179, 2.3.1.-
   Malonyl-[acyl-carrier protein] + Octanoyl-[acp] → Acyl-carrier protein + CO2 + 3-Oxodecanoyl-[acp]  (cytoplasm)
   Genes: COBRAProtein598 [PROKKA_01021]

9. Decanoyl-[acyl-carrier protein]:malonyl-[acyl-carrier-protein] C-acyltransferase (decarboxylating), EC 2.3.1.41, 2.3.1.85, 2.3.1.86, 2.3.1.179, 2.3.1.-
   Decanoyl-[acp] + Malonyl-[acyl-carrier protein] → Acyl-carrier protein + CO2 + 3-Oxododecanoyl-[acp]  (cytoplasm)
   Genes: COBRAProtein598 [PROKKA_01021]

10. Tetradecanoyl-[acyl-carrier protein]:malonyl-[acyl-carrier-protein] C-acyltransferase (decarboxylating), EC 2.3.1.41, 2.3.1.85, 2.3.1.86, 2.3.1.179, 2.3.1.-
   Tetradecanoyl-[acp] + Malonyl-[acyl-carrier protein] → Acyl-carrier protein + CO2 + 3-Oxohexadecanoyl-[acp]  (cytoplasm)
   Genes: COBRAProtein598 [PROKKA_01021]

11. Hexadecanoyl-[acp] + Malonyl-[acyl-carrier protein] REVERSIBLE_RXN_SIGN 3-Oxostearoyl-[acp] + Acyl-carrier protein + CO2 Hexadecanoyl-[acp] + Malonyl-[acyl-carrier protein], EC 2.3.1.41, 2.3.1.179, 2.3.1.199, 2.3.1.-
   Hexadecanoyl-[acp] + Malonyl-[acyl-carrier protein] → Acyl-carrier protein + CO2 + 3-Oxostearoyl-[acp]  (cytoplasm)
   Genes: COBRAProtein598 [PROKKA_01021]

12. butanoyl-CoA:electron-transfer flavoprotein 2,3-oxidoreductase, EC 1.3.3.6, 1.3.8.1, 1.3.8.7, 1.3.99.-
   FAD + Butanoyl-CoA ⇌ Crotonoyl-CoA + FADH2  (cytoplasm)
   Genes: COBRAProtein282 [PROKKA_02811]

13. (S)-3-hydroxybutanoyl-CoA hydro-lyase, EC 4.2.1.17
   (S)-3-Hydroxybutanoyl-CoA ⇌ Crotonoyl-CoA + H2O  (cytoplasm)
   Genes: COBRAProtein504 [PROKKA_01638] or COBRAProtein505 [PROKKA_02023] or COBRAProtein506 [PROKKA_03089] or COBRAProtein512 [PROKKA_03742] or COBRAProtein511 [PROKKA_03728] or COBRAProtein510 [PROKKA_03721] or COBRAProtein509 [PROKKA_03672] or COBRAProtein508 [PROKKA_03671] or COBRAProtein507 [PROKKA_03338] or COBRAProtein500 [PROKKA_00204] or COBRAProtein501 [PROKKA_00568] or COBRAProtein388 [PROKKA_00821] or COBRAProtein502 [PROKKA_00996] or COBRAProtein503 [PROKKA_00997]

14. (S)-3-Hydroxybutanoyl-CoA:NAD+ oxidoreductase, EC 1.1.1.35
   (S)-3-Hydroxybutanoyl-CoA + NAD+ ⇌ NADH + Acetoacetyl-CoA + H+  (cytoplasm)
   Genes: COBRAProtein389 [PROKKA_02492] or COBRAProtein390 [PROKKA_03590] or COBRAProtein388 [PROKKA_00821]

15. steroyl-CoA,hydrogen-donor:oxygen oxidoreductase, EC 1.14.19.1
   Oxygen + 2 H+ + Stearoyl-CoA + 2 Ferrocytochrome b5 ⇌ 2 H2O + Oleoyl-CoA + 2 Ferricytochrome b5  (cytoplasm)
   Genes: COBRAProtein433 [PROKKA_01734] and COBRAProtein434 [PROKKA_02431]

16. hexanoyl-CoA:electron-transfer flavoprotein 2,3-oxidoreductase, EC 1.3.3.6, 1.3.8.1, 1.3.8.7, 1.3.8.8, 1.3.99.-
   FAD + Hexanoyl-CoA ⇌ FADH2 + trans-Hex-2-enoyl-CoA  (cytoplasm)
   Genes: COBRAProtein282 [PROKKA_02811]

17. terminal alkane-1-monooxygenase, EC 1.14.15.3
   Dodecanoyl-[acyl-carrier protein] + Oxygen + Reduced rubredoxin → Oxidized rubredoxin + beta-hydroxy dodecanoic acid + Acyl-carrier protein  (cytoplasm)
   Genes: COBRAProtein440 [PROKKA_03039]

18. aldehyde dehydrogenase, EC 1.2.1.3
   Aldehyde + NAD+ ⇌ NADH + 0.041 beta-hydroxy dodecanoic acid + 0.008 Octadecanoic acid + 0.375 (9Z)-Octadecenoic acid + 0.015 Decanoic acid + 0.003 Pentadecanoic acid + 0.003 Tetradecanoic acid + 0.016 Heptadecenoic acid + 0.017 Heptadecanoic acid + 0.281 Hexadecanoic acid + 0.048 Dodecanoic acid + 0.192 (9Z)-Hexadecenoic acid  (cytoplasm)
   Genes: COBRAProtein186 [PROKKA_02119] or COBRAProtein187 [PROKKA_02541] or COBRAProtein188 [PROKKA_03701] or COBRAProtein185 [PROKKA_00219]

19. Palmitate:CoA ligase (AMP-forming), EC 6.2.1.3
   ATP + Hexadecanoic acid + CoA → AMP + Diphosphate + Palmitoyl-CoA  (cytoplasm)
   Genes: COBRAProtein298 [PROKKA_02813]

20. terminal alkane-1-monooxygenase, EC 1.14.15.3
   Dodecanoyl-[acyl-carrier protein] + Oxygen + FADH2 → FAD + beta-hydroxy dodecanoic acid + Acyl-carrier protein  (cytoplasm)
   Genes: COBRAProtein440 [PROKKA_03039]

21. terminal alkane-1-monooxygenase, EC 1.14.15.3
   Oxygen + Reduced rubredoxin + Tetradecanoyl-[acp] → beta-hydroxy tetradecanoic acid + Oxidized rubredoxin + Acyl-carrier protein  (cytoplasm)
   Genes: COBRAProtein440 [PROKKA_03039]

22. terminal alkane-1-monooxygenase, EC 1.14.15.3
   Oxygen + FADH2 + Tetradecanoyl-[acp] → beta-hydroxy tetradecanoic acid + FAD + Acyl-carrier protein  (cytoplasm)
   Genes: COBRAProtein440 [PROKKA_03039]

Genes: COBRAProtein195, COBRAProtein196, COBRAProtein197, COBRAProtein194, COBRAProtein199, COBRAProtein198, COBRAProtein282, COBRAProtein298, COBRAProtein342, COBRAProtein344, COBRAProtein343, COBRAProtein389, COBRAProtein390, COBRAProtein388, COBRAProtein433, COBRAProtein434, COBRAProtein504, COBRAProtein505, COBRAProtein506, COBRAProtein512, COBRAProtein511, COBRAProtein510, COBRAProtein509, COBRAProtein508, COBRAProtein507, COBRAProtein500, COBRAProtein501, COBRAProtein502, COBRAProtein503, COBRAProtein598, COBRAProtein440, COBRAProtein186, COBRAProtein187, COBRAProtein188, COBRAProtein185

Subsystem: Fatty acid metabolism